MetaCyc:mevalonate pathway I (eukaryotes and bacteria) in an organism or community that the file does not name
Subsystem of Model Exported from COBRA Toolbox (emilpaulitz/PCM), a genome-scale metabolic model of an organism or community that the file does not name. It holds 5 reactions and 2 genes.

1. acetyl-CoA:acetoacetyl-CoA C-acetyltransferase (thioester-hydrolysing, carboxymethyl-forming)
   H2O, water + [FA0705] CoA 2:0 [Acetyl coenzyme A] + Acetoacetyl-CoA -> (S)-3-Hydroxy-3-methylglutaryl-CoA + CoA  (chloroplast)
   Note: Evidence and GPR from Uniprot or BRENDA

2. isopentenyl-diphosphate Delta3-Delta2-isomerase, EC 5.3.3.2
   [PR0101] Isopentenyl_diphosphate -> Dimethylallyl_diphosphate  (chloroplast)
   Genes: ATZin9_3G11880

3. isopentenyl-diphosphate Delta3-Delta2-isomerase (reversible), EC 5.3.3.2
   Dimethylallyl_diphosphate -> [PR0101] Isopentenyl_diphosphate  (chloroplast)
   Genes: ATZin9_3G11880

4. isopentenyl-diphosphate Delta3-Delta2-isomerase, EC 5.3.3.2
   [PR0101] Isopentenyl_diphosphate -> Dimethylallyl_diphosphate  (chloroplast)
   Genes: ATZin9_5G24110

5. isopentenyl-diphosphate Delta3-Delta2-isomerase (reversible), EC 5.3.3.2
   Dimethylallyl_diphosphate -> [PR0101] Isopentenyl_diphosphate  (chloroplast)
   Genes: ATZin9_5G24110

Genes: ATZin9_3G11880, ATZin9_5G24110